2014_05_23_models_and_deads (marichards/methanococcus): Riboflavin metabolism
Organism: an organism or community that the file does not name
9 reactions and 4 genes.
The model file names no subsystems; reactions are grouped by the subsystem or pathway that their identifiers have in BiGG, VMH, KEGG or MetaCyc, so a group may be only a fragment of its pathway.

- NADP + 5-Amino-6-5-phosphoribitylaminouracil <=> H + NADPH + 5-Amino-6-5-phosphoribosylaminouracil in the cytosol. 5-amino-6-(5-phosphoribitylamino)uracil:NADP+ 1'-oxidoreductase (EC 1.1.1.193), encoded by mmp1348.
- D-Ribulose5-phosphate => H + Formate + 3-4-dihydroxy-2-butanone4-phosphate in the cytosol. 3,4-Dihydroxy-2-butanone 4-phosphate synthase (EC 4.1.99.12), encoded by mmp0183.
- 4-1-D-Ribitylamino-5-aminouracil + 3-4-dihydroxy-2-butanone4-phosphate <=> H + 2 H2O + Phosphate + 6-7-Dimethyl-8-1-D-ribityllumazine in the cytosol. 6,7-Dimethyl-8-(1-D-ribityl)lumazine:6,7-dimethyl-8-(1-D-ribityl) (EC 2.5.1.78), encoded by mmp0050.
- 2 6-7-Dimethyl-8-1-D-ribityllumazine => 4-1-D-Ribitylamino-5-aminouracil + Riboflavin in the cytosol. 6,7-Dimethyl-8-(1-D-ribityl)lumazine:6,7-dimethyl-8-(1-D-ribityl) (EC 2.5.1.9), encoded by mmp0180.
- Riboflavin + ATP => ADP + FMN in the cytosol. ATP:riboflavin 5'-phosphotransferase (EC 2.7.1.26), no gene assigned.
- ATP + FMN => PPi + FAD in the cytosol. ATP:FMN adenylyltransferase (EC 2.7.7.2), no gene assigned.
- 3 H2O + GTP => H + Formate + PPi + 2_5-Diamino-6-5'-phosphoribosylamino-4-pyrimidineone in the cytosol. GTP 7,8-8,9-dihydrolase (pyrophosphate-forming) (EC 3.5.4.25), encoded by mmp0183.
- H + H2O + 2_5-Diamino-6-5'-phosphoribosylamino-4-pyrimidineone => NH3 + 5-Amino-6-5-phosphoribosylaminouracil in the cytosol. 2,5-Diamino-6-hydroxy-4-(5-phosphoribosylamino)-pyrimidine (EC 3.5.4.26), encoded by mmp1348.
- H2O + 5-Amino-6-5-phosphoribitylaminouracil => H + Phosphate + 4-1-D-Ribitylamino-5-aminouracil in the cytosol. pyrimidine phosphatase (EC 3.1.3.-, 3.1.3.104), no gene assigned.

Genes: mmp0180, mmp1348, mmp0050, mmp0183